AGORA2 Cutibacterium acnes HL013PA2: Vitamin B12 metabolism
Organism: Cutibacterium acnes HL013PA2
28 reactions and 28 genes.

reaction | equation | compartment | EC | gene rule | PMID
Cobinamide adenyltransferase | ATP + Cobinamide + H+ <=> Adenosyl cobinamide + triphosphate(5-) | cytosol | 2.5.1.17 | HMPREF9568_RS05665 | -
Adenosyl cobinamide kinase | Adenosyl cobinamide + ATP => Adenosyl cobinamide phosphate + ADP + H+ | cytosol | 2.7.1.156 | WP_002525255.1 or HMPREF9568_RS03455 | -
Adenosyl cobinamide phosphate guanyltransferase | Adenosyl cobinamide phosphate + GTP + H+ => Adenosine-GDP-cobinamide + Diphosphate | cytosol | 2.7.1.156 | 765070.3.1168_35.peg | -
Adenosylcobalamin 5-phosphate synthase | Adenosine-GDP-cobinamide + N1-(alpha-D-ribosyl)-5,6-dimethylbenzimidazole => Adenosylcobalamin + GMP + H+ | cytosol | 3.1.3.73 | 765070.3.1167_37.peg | -
Adenosyl cobinamide kinase (GTP) | Adenosyl cobinamide + GTP => Adenosyl cobinamide phosphate + GDP + H+ | cytosol | 2.7.1.156 | WP_002525255.1 or HMPREF9568_RS03455 | -
precorrin-3B C17-methyltransferase | S-Adenosyl-L-methionine + cobalt-precorrin 3 => S-Adenosyl-L-homocysteine + cobalt-precorrin 4 | cytosol | 2.1.1.131 | 765070.3.1188_9.peg | -
S adenosyl L methionine precorrin 1 C methyltransferase | S-Adenosyl-L-methionine + Precorrin 1 <=> S-Adenosyl-L-homocysteine + dihydrosirohydrochlorin | cytosol | - | HMPREF9568_RS05675 or HMPREF9568_RS05600 or HMPREF9568_RS05155 | -
S adenosyl L methionine uroporphyrinogen III C methyltransferase | S-Adenosyl-L-methionine + Uroporphyrinogen III <=> S-Adenosyl-L-homocysteine + H+ + Precorrin 1 | cytosol | - | HMPREF9568_RS05600 or HMPREF9568_RS05675 or HMPREF9568_RS05155 | -
precorrin-2 C20-methyltransferase | S-Adenosyl-L-methionine + dihydrosirohydrochlorin => S-Adenosyl-L-homocysteine + H+ + Precorrin 3 A | cytosol | 2.1.1.130 | 765070.3.1190.peg | -
sirohydrochlorin dehydrogenase (NAD) | dihydrosirohydrochlorin + NAD+ => H+ + NADH + sirohydrochlorin | cytosol | 1.3.1.76, 2.1.1.107 | 765070.3.1170_2.peg or 765070.3.1187_1_2.peg or 765070.3.1187_1_2.peg or 765070.3.1282_2.peg | -
sirohydrochlorin ferrochelatase | Fe2+ + sirohydrochlorin => 3 H+ + Siroheme | cytosol | 2.1.1.107, 1.3.1.76, 4.99.1.4 | - | -
precorrin-6A reductase | cobalt-precorrin 6 + H+ + NADPH => cobalt-dihydro-precorrin 6 + NADP+ | cytosol | 1.3.1.54 | 765070.3.1169_15.peg | -
precorrin-6Y C5,15-methyltransferase (decarboxylating) | 2 S-Adenosyl-L-methionine + cobalt-dihydro-precorrin 6 => 2 S-Adenosyl-L-homocysteine + CO2 + cobalt-precorrin 8 + H+ | cytosol | 2.1.1.132 | 765070.3.1173_21.peg | -
precorrin-8X methylmutase | cobalt-precorrin 8 <=> Cobyrinate | cytosol | 5.4.1.2 | 765070.3.1179_24.peg | -
Cob(II)yrinate a,c-diamide synthase (glutamine-hydrolysing) | 2 ATP + Cobyrinate + 2 L-glutamine + H2O => 2 ADP + Cob(II)yrinate a,c diamide + 2 L-glutamate + H+ + Diphosphate | cytosol | 6.3.1.- | 765070.3.1171_27.peg | -
cob(II)yrinic acid a,c-diamide reductase | 2 Cob(II)yrinate a,c diamide + NADH => 2 Cob(I)yrinate a,c diamide + H+ + NAD+ | cytosol | 1.16.8.1 | HMPREF9568_RS01055 | -
cob(I)yrinic acid a,c-diamide adenosyltransferase | ATP + Cob(I)yrinate a,c diamide + H+ => Adenosyl cobyrinate diamide + triphosphate(5-) | cytosol | 2.5.1.17 | 765070.3.1172_31.peg or 765070.3.1893_31.peg | -
adenosylcobyric acid synthase (glutamine-hydrolysing) | Adenosyl cobyrinate diamide + 4 ATP + 4 L-glutamine + 4 H2O => adenosyl-cobyric acid + 4 ADP + 4 L-glutamate + 4 H+ + 4 phosphate | cytosol | 6.3.5.10 | 765070.3.1191.peg | -
adenosylcobinamide-phosphate synthase | adenosyl-cobyric acid + D-1-Aminopropan-2-ol O-phosphate + ATP => Adenosyl cobinamide phosphate + ADP + H+ + phosphate | cytosol | 6.3.1.10 | 765070.3.1192_33.peg | -
Oxygen Independent coproporphyrinogen-III oxidase | 2 S-Adenosyl-L-methionine + Coproporphyrinogen III => 2 CO2 + 2 5-Deoxyadenosine + 2 L-methionine + Protoporphyrinogen IX | cytosol | 1.3.99.22 | - | -
precorrin-3B C17-methyltransferase | S-Adenosyl-L-methionine + Precorrin 3B => S-Adenosyl-L-homocysteine + 3 H+ + Precorrin 4 | cytosol | 2.1.1.131 | 765070.3.1188_9.peg | -
precorrin-4 C11-methyltransferase | S-Adenosyl-L-methionine + Precorrin 4 => S-Adenosyl-L-homocysteine + H+ + Precorrin 5 | cytosol | 2.1.1.133 | 765070.3.1189.peg | -
Precorrin 5 <=> Precorrin 6X | S-Adenosyl-L-methionine + H2O + Precorrin 5 => Acetate + S-Adenosyl-L-homocysteine + H+ + Precorrin 6A | cytosol | 2.1.1.152 | 765070.3.567.peg | -
precorrin-6A reductase | H+ + NADPH + Precorrin 6A => NADP+ + Precorrin 6B | cytosol | 1.3.1.54 | 765070.3.1169_15.peg | -
precorrin-8X methylmutase | H+ + Precorrin 8 => Hydrogenobyrinate | cytosol | 5.4.1.2 | 765070.3.1179_24.peg | -
Hydrogenobyrinate  <=> Hydrogenobyrinate a,c diamide | 2 ATP + 2 L-glutamine + H2O + Hydrogenobyrinate => 2 ADP + 2 L-glutamate + H+ + Hydrogenobyrinate a,c diamide + Diphosphate | cytosol | 6.3.5.9, 6.3.5.11 | 765070.3.1171_27.peg | -
cobaltochelatase | ATP + Co2+ + H2O + Hydrogenobyrinate a,c diamide => ADP + Cob(II)yrinate a,c diamide + 3 H+ + phosphate | cytosol | 6.6.1.2 | 765070.3.1510_48_47.peg or 765070.3.1510_48_47.peg or 765070.3.1511_48.peg or 765070.3.2337_48_47.peg or 765070.3.2337_48_47.peg or 765070.3.2338_48_47.peg or 765070.3.2338_48_47.peg | -
alpha-ribazole 5-phosphate phosphatase | N1-(5-Phospho-alpha-D-ribosyl)-5,6-dimethylbenzimidazole + H2O => phosphate + N1-(alpha-D-ribosyl)-5,6-dimethylbenzimidazole | cytosol | 3.1.3.- | - | -